A KEGG organism pathway
Organism: Streptomyces laurentii (Prokaryotes > Bacteria > Actinomycetota > Streptomyces) (part 7 of 9)
Genes are placed on KEGG's reference pathway by orthology. The organism may not use every step.

Further reactions:
- 2-Methylpropanoyl-CoA <=> [Dihydrolipoyllysine-residue (2-methylpropanoyl)transferase] S-(2-methylpropanoyl)dihydrolipoyllysine. 2-Methylpropanoyl-CoA + Enzyme N6-(dihydrolipoyl)lysine <=> CoA + [Dihydrolipoyllysine-residue (2-methylpropanoyl)transferase] S-(2-methylpropanoyl)dihydrolipoyllysine (R02662, EC 2.3.1.168). Catalysed by 2-oxoisovalerate dehydrogenase E2 component (dihydrolipoyl transacylase): SLA_3035, SLA_3610, SLA_3627.
- Phenylpyruvate <=> 2-Hydroxyphenylacetate. Phenylpyruvate + Oxygen <=> 2-Hydroxyphenylacetate + CO2 (R01372, EC 1.13.11.27). Catalysed by 4-hydroxyphenylpyruvate dioxygenase: SLA_2658.
- 2-Phenylacetamide <=> Phenylacetic acid. 2-Phenylacetamide + H2O <=> Phenylacetic acid + Ammonia (R02540, EC 3.5.1.4). Catalysed by amidase: SLA_0523, SLA_6233.
- Maleylpyruvate <=> 3-Fumarylpyruvate (R03868, EC 5.2.1.4). Catalysed by maleylpyruvate isomerase: SLA_1476.
- L-Phenylalanine <=> 2-Phenylacetamide. L-Phenylalanine + Oxygen <=> 2-Phenylacetamide + CO2 (R00698, EC 1.11.1.21). Catalysed by catalase-peroxidase: SLA_5939.
- L-Phenylalanine <=> Phenethylamine. L-Phenylalanine <=> Phenethylamine + CO2 (R00699, EC 4.1.1.28). Catalysed by aromatic-L-amino-acid/L-tryptophan decarboxylase: SLA_6971.
- L-Tyrosine + 3,4-Dihydroxy-L-phenylalanine <=> Dopaquinone. 3,4-Dihydroxy-L-phenylalanine + L-Tyrosine + Oxygen <=> Dopaquinone + 3,4-Dihydroxy-L-phenylalanine + H2O (R02078, EC 1.14.18.1). Catalysed by tyrosinase: SLA_4839.
- 3-(4-Hydroxyphenyl)pyruvate <=> (S)-4-Hydroxymandelate. 3-(4-Hydroxyphenyl)pyruvate + Oxygen <=> (S)-4-Hydroxymandelate + CO2 (R06632, EC 1.13.11.46). Catalysed by 4-hydroxymandelate synthase: SLA_6884.
- (S)-4-Hydroxymandelate <=> 4-Hydroxyphenylglyoxylate. (S)-4-Hydroxymandelate + Oxygen <=> 4-Hydroxyphenylglyoxylate + Hydrogen peroxide (R06633, EC 1.1.3.46). Catalysed by 4-hydroxymandelate oxidase: SLA_6885.
- 4-Hydroxyphenylglyoxylate <=> L-4-Hydroxyphenylglycine. 4-Hydroxyphenylglyoxylate + L-Tyrosine <=> L-4-Hydroxyphenylglycine + 3-(4-Hydroxyphenyl)pyruvate (R06626, EC 2.6.1.103). Catalysed by (S)-3,5-dihydroxyphenylglycine transaminase: SLA_6886.
- Mandelonitrile <=> Prunasin. Prunasin + H2O <=> Mandelonitrile + D-Glucose (R02558, EC 3.2.1.21). Catalysed by beta-glucosidase: SLA_0782, SLA_2028; beta-glucosidase: SLA_0113.
- Prunasin <=> Amygdalin. Prunasin + D-Glucose <=> Amygdalin + H2O (R02985, EC 3.2.1.21). Catalysed by beta-glucosidase: SLA_0782, SLA_2028; beta-glucosidase: SLA_0113.
- Quercetin <=> Isoquercitrin. Isoquercitrin + H2O <=> Quercetin + beta-D-Glucose (R13065, EC 3.2.1.21). Catalysed by beta-glucosidase: SLA_0782, SLA_2028; beta-glucosidase: SLA_0113.
- Ferulate <=> Feruloyl-CoA. Ferulate + CoA + ATP <=> Feruloyl-CoA + Products of ATP breakdown (R05744, EC 6.2.1.34). Catalysed by trans-feruloyl-CoA synthase: SLA_2125.
- 4-Coumaryl alcohol <=> p-Hydroxyphenyl lignin (R04007, EC 1.11.1.21). Catalysed by catalase-peroxidase: SLA_5939.
- Coniferyl alcohol <=> Guaiacyl lignin (R02596, EC 1.11.1.21). Catalysed by catalase-peroxidase: SLA_5939.
- Sinapyl alcohol <=> Syringyl lignin (R03919, EC 1.11.1.21). Catalysed by catalase-peroxidase: SLA_5939.
- Itaconate <=> Itaconyl-CoA. ATP + Itaconate + CoA <=> ADP + Orthophosphate + Itaconyl-CoA (R02404, EC 6.2.1.5). Catalysed by succinyl-CoA synthetase alpha subunit: SLA_4671; succinyl-CoA synthetase beta subunit: SLA_4670.
- Itaconate <=> Itaconyl-CoA. Succinyl-CoA + Itaconate <=> Succinate + Itaconyl-CoA (R02407, EC 2.8.3.-). Catalysed by itaconate CoA-transferase: SLA_0538.
- 2-Deoxy-5-keto-D-gluconic acid 6-phosphate <=> 2-Deoxy-5-keto-D-gluconic acid. 2-Deoxy-5-keto-D-gluconic acid + ATP <=> 2-Deoxy-5-keto-D-gluconic acid 6-phosphate + ADP (R05661, EC 2.7.1.92). Catalysed by 5-dehydro-2-deoxygluconokinase: SLA_2489.
- D-Fructose 6-phosphate <=> D-Fructose 1,6-bisphosphate. Diphosphate + D-Fructose 6-phosphate <=> Orthophosphate + D-Fructose 1,6-bisphosphate (R00764, EC 2.7.1.90). Catalysed by ATP-dependent phosphofructokinase / diphosphate-dependent phosphofructokinase: SLA_0727, SLA_5309.
- D-Ribulose 5-phosphate <=> D-Ribitol 5-phosphate. D-Ribitol 5-phosphate + NADP+ <=> D-Ribulose 5-phosphate + NADPH + H+ (R01525, EC 1.1.1.405). Catalysed by ribitol-5-phosphate 2-dehydrogenase (NADP+) / D-ribitol-5-phosphate cytidylyltransferase: SLA_5894.
- GTP <=> Guanosine 3'-diphosphate 5'-triphosphate. ATP + GTP <=> AMP + Guanosine 3'-diphosphate 5'-triphosphate (R00429, EC 2.7.6.5). Catalysed by GTP diphosphokinase / guanosine-3',5'-bis(diphosphate) 3'-diphosphatase: SLA_1009, SLA_5658.
- Guanosine 3'-diphosphate 5'-triphosphate <=> Guanosine 3',5'-bis(diphosphate). Guanosine 3'-diphosphate 5'-triphosphate + H2O <=> Guanosine 3',5'-bis(diphosphate) + Orthophosphate (R03409, EC 3.6.1.11, 3.6.1.40). Catalysed by exopolyphosphatase / guanosine-5'-triphosphate,3'-diphosphate pyrophosphatase: SLA_2821, SLA_3273.
- Guanosine 3',5'-bis(diphosphate) <=> GDP. Guanosine 3',5'-bis(diphosphate) + H2O <=> GDP + Diphosphate (R00336, EC 3.1.7.2). Catalysed by GTP diphosphokinase / guanosine-3',5'-bis(diphosphate) 3'-diphosphatase: SLA_1009, SLA_5658.
- GDP <=> GTP. GTP + Pyruvate <=> GDP + Phosphoenolpyruvate (R00430, EC 2.7.1.40). Catalysed by pyruvate kinase: SLA_1536, SLA_5306.
- GTP <=> 3',5'-Cyclic GMP. GTP <=> 3',5'-Cyclic GMP + Diphosphate (R00434, EC 4.6.1.1). Catalysed by adenylate cyclase: SLA_4789.
- Guanine <=> GMP. GMP + Diphosphate <=> Guanine + 5-Phospho-alpha-D-ribose 1-diphosphate (R01229, EC 2.4.2.8). Catalysed by hypoxanthine phosphoribosyltransferase: SLA_3328.
- Xanthine <=> Xanthosine 5'-phosphate. Xanthosine 5'-phosphate + Diphosphate <=> Xanthine + 5-Phospho-alpha-D-ribose 1-diphosphate (R02142, EC 2.4.2.8). Catalysed by hypoxanthine phosphoribosyltransferase: SLA_3328.
- Xanthosine 5'-phosphate <=> Xanthosine. Xanthosine 5'-phosphate + H2O <=> Xanthosine + Orthophosphate (R02719, EC 3.1.3.5). Catalysed by 5'-nucleotidase: SLA_4004; 5'-nucleotidase: SLA_2577.
- Xanthosine <=> Xanthine. Xanthosine + Orthophosphate <=> Xanthine + alpha-D-Ribose 1-phosphate (R02297, EC 2.4.2.1). Catalysed by purine-nucleoside phosphorylase: SLA_4776.
- dGTP <=> dGMP. dGTP + H2O <=> dGMP + Diphosphate (R01855, EC 3.6.1.-). Catalysed by XTP/dITP diphosphohydrolase: SLA_2634.
- dGTP <=> Deoxyguanosine. dGTP + H2O <=> Deoxyguanosine + Triphosphate (R01856, EC 3.1.5.1). Catalysed by dGTPase: SLA_2083.
- Deoxyguanosine <=> dGMP. dGMP + H2O <=> Deoxyguanosine + Orthophosphate (R01968, EC 3.1.3.5). Catalysed by 5'-nucleotidase: SLA_4004; 5'-nucleotidase: SLA_2577.
- Deoxyguanosine <=> Guanine. Deoxyguanosine + Orthophosphate <=> Guanine + 2-Deoxy-D-ribose 1-phosphate (R01969, EC 2.4.2.1). Catalysed by purine-nucleoside phosphorylase: SLA_4776.
- Tetrahydrofolate <=> 10-Formyltetrahydrofolate. 10-Formyltetrahydrofolate + H2O <=> Formate + Tetrahydrofolate (R00944, EC 3.5.1.10). Catalysed by formyltetrahydrofolate deformylase: SLA_4323.
- Folinic acid <=> 5,10-Methenyltetrahydrofolate. ATP + Folinic acid + H+ <=> ADP + Orthophosphate + 5,10-Methenyltetrahydrofolate (R02301, EC 6.3.3.2). Catalysed by 5-formyltetrahydrofolate cyclo-ligase: SLA_2980.
- Tetrahydrofolate <=> 10-Formyltetrahydrofolate. L-Methionyl-tRNA + 10-Formyltetrahydrofolate <=> Tetrahydrofolate + N-Formylmethionyl-tRNA (R03940, EC 2.1.2.9). Catalysed by methionyl-tRNA formyltransferase: SLA_0966.
- Tetrahydrofolate <=> 5,10-Methenyltetrahydrofolate. 5'-Phosphoribosylglycinamide + 5,10-Methenyltetrahydrofolate + H2O <=> 5'-Phosphoribosyl-N-formylglycinamide + Tetrahydrofolate (R04326, EC 2.1.2.2). Catalysed by phosphoribosylglycinamide formyltransferase 1: SLA_4675.
- Thiosulfate <=> Sulfite. Thiosulfate + Cyanide ion <=> Sulfite + Thiocyanate (R01931, EC 2.8.1.1). Catalysed by thiosulfate/3-mercaptopyruvate sulfurtransferase: SLA_4018, SLA_5721.
- Adenylyl sulfate <=> P1,P4-Bis(5'-adenosyl)tetraphosphate. Adenylyl sulfate + ATP <=> Sulfate + P1,P4-Bis(5'-adenosyl)tetraphosphate (R01618, EC 2.7.7.53). Catalysed by ATP adenylyltransferase: SLA_1027.
- AMP <=> Adenosine. ATP + Adenosine <=> ADP + AMP (R00185, EC 2.7.1.20). Catalysed by adenosine kinase: SLA_1747, SLA_4169.
- Adenosine <=> Adenine. Adenosine + Orthophosphate <=> Adenine + alpha-D-Ribose 1-phosphate (R01561, EC 2.4.2.1). Catalysed by purine-nucleoside phosphorylase: SLA_4776; purine-nucleoside/S-methyl-5'-thioadenosine phosphorylase / adenosine deaminase: SLA_1671.
- AMP <=> Adenine. AMP + Diphosphate <=> Adenine + 5-Phospho-alpha-D-ribose 1-diphosphate (R00190, EC 2.4.2.7). Catalysed by adenine phosphoribosyltransferase: SLA_1010.
- P1,P4-Bis(5'-adenosyl)tetraphosphate <=> ADP. ADP + ATP <=> Orthophosphate + P1,P4-Bis(5'-adenosyl)tetraphosphate (R00126, EC 2.7.7.53). Catalysed by ATP adenylyltransferase: SLA_1027.
- ATP <=> 3',5'-Cyclic AMP. ATP <=> 3',5'-Cyclic AMP + Diphosphate (R00089, EC 4.6.1.1). Catalysed by adenylate cyclase: SLA_4789.
- dATP <=> dADP. dATP + Pyruvate <=> dADP + Phosphoenolpyruvate (R01138, EC 2.7.1.40). Catalysed by pyruvate kinase: SLA_1536, SLA_5306.
- dADP <=> dAMP. ATP + dAMP <=> ADP + dADP (R01547, EC 2.7.4.3). Catalysed by adenylate kinase: SLA_2061, SLA_4579.
- dAMP <=> Deoxyadenosine. dAMP + H2O <=> Deoxyadenosine + Orthophosphate (R02088, EC 3.1.3.5). Catalysed by 5'-nucleotidase: SLA_4004; 5'-nucleotidase: SLA_2577.
- Deoxyadenosine <=> Deoxyinosine. Deoxyadenosine + H2O <=> Deoxyinosine + Ammonia (R02556, EC 3.5.4.4). Catalysed by adenosine deaminase: SLA_4510, SLA_4759, SLA_6137, SLA_6280.
- Deoxyadenosine <=> Adenine. Deoxyadenosine + Orthophosphate <=> Adenine + 2-Deoxy-D-ribose 1-phosphate (R02557, EC 2.4.2.1). Catalysed by purine-nucleoside phosphorylase: SLA_4776.
- Methanesulfonic acid <=> Sulfite. Methanesulfonic acid + Reduced FMN + Oxygen <=> FMN + Sulfite + H2O + Formaldehyde (R10206, EC 1.14.14.34, 1.14.14.5). Catalysed by FMN reductase: SLA_3574.
- L-Methionine <=> Methanethiol. L-Methionine + H2O <=> Methanethiol + Ammonia + 2-Oxobutanoate (R00654, EC 4.4.1.11). Catalysed by methionine-gamma-lyase: SLA_0768, SLA_4160.
- Cob(I)yrinate a,c diamide <=> Adenosyl cobyrinate a,c diamide. Cob(I)yrinate a,c diamide + ATP <=> Adenosyl cobyrinate a,c diamide + Triphosphate (R05220, EC 2.5.1.17). Catalysed by cob(I)alamin adenosyltransferase: SLA_5257; cob(I)alamin adenosyltransferase: SLA_1407.
- 1-(5'-Phosphoribosyl)-5-amino-4-imidazolecarboxamide <=> 5-Amino-4-imidazolecarboxyamide. 1-(5'-Phosphoribosyl)-5-amino-4-imidazolecarboxamide + Diphosphate <=> 5-Amino-4-imidazolecarboxyamide + 5-Phospho-alpha-D-ribose 1-diphosphate (R04378, EC 2.4.2.7). Catalysed by adenine phosphoribosyltransferase: SLA_1010.
- Hypoxanthine <=> Adenine. Adenine + H2O <=> Hypoxanthine + Ammonia (R01244, EC 3.5.4.2). Catalysed by adenine deaminase: SLA_2218.
- Hypoxanthine <=> Deoxyinosine. Deoxyinosine + Orthophosphate <=> Hypoxanthine + 2-Deoxy-D-ribose 1-phosphate (R02748, EC 2.4.2.1). Catalysed by purine-nucleoside phosphorylase: SLA_4776.
- IMP <=> Hypoxanthine. IMP + Diphosphate <=> Hypoxanthine + 5-Phospho-alpha-D-ribose 1-diphosphate (R01132, EC 2.4.2.8). Catalysed by hypoxanthine phosphoribosyltransferase: SLA_3328.
- IMP <=> GMP. IMP + Ammonia + NADP+ <=> GMP + NADPH + H+ (R01134, EC 1.7.1.7). Catalysed by GMP reductase: SLA_0959.
- Dimethylallyl diphosphate <=> tRNA containing 6-isopentenyladenosine. Dimethylallyl diphosphate + tRNA adenine <=> Diphosphate + tRNA containing 6-isopentenyladenosine (R01122, EC 2.5.1.75). Catalysed by tRNA dimethylallyltransferase: SLA_5655.
- 3-Methyl-2-oxobutanoic acid <=> L-Valine. L-Valine + Pyruvate <=> 3-Methyl-2-oxobutanoic acid + L-Alanine (R01215, EC 2.6.1.66). Catalysed by alanine-synthesizing transaminase: SLA_1500, SLA_4848.
- 3-Methyl-2-oxobutanoic acid <=> L-Valine. L-Valine + H2O + NAD+ <=> 3-Methyl-2-oxobutanoic acid + Ammonia + NADH + H+ (R01434, EC 1.4.1.23). Catalysed by valine dehydrogenase (NAD+): SLA_3928.
- 3-Methyl-2-oxobutanoic acid <=> [Dihydrolipoyllysine-residue (2-methylpropanoyl)transferase] S-(2-methylpropanoyl)dihydrolipoyllysine. 3-Methyl-2-oxobutanoic acid + Enzyme N6-(lipoyl)lysine <=> [Dihydrolipoyllysine-residue (2-methylpropanoyl)transferase] S-(2-methylpropanoyl)dihydrolipoyllysine + CO2 (R01701, EC 1.2.4.4). Catalysed by 2-oxoisovalerate dehydrogenase E1 component subunit alpha: SLA_3612, SLA_3629; 2-oxoisovalerate dehydrogenase E1 component subunit beta: SLA_3611, SLA_3628.
- 2-Oxobutanoate <=> Propanoyl-CoA. 2-Oxobutanoate + CoA <=> Propanoyl-CoA + Formate (R06987, EC 2.3.1.54). Catalysed by formate C-acetyltransferase: SLA_2994.
- 2-Oxobutanoate <=> 2-(alpha-Hydroxypropyl)thiamine diphosphate. 2-Oxobutanoate + Thiamin diphosphate <=> 2-(alpha-Hydroxypropyl)thiamine diphosphate + CO2 (R10996, EC 1.2.4.4). Catalysed by 2-oxoisovalerate dehydrogenase E1 component subunit alpha: SLA_3612, SLA_3629; 2-oxoisovalerate dehydrogenase E1 component subunit beta: SLA_3611, SLA_3628.
- 2-(alpha-Hydroxypropyl)thiamine diphosphate <=> Enzyme N6-(S-propyldihydrolipoyl)lysine. 2-(alpha-Hydroxypropyl)thiamine diphosphate + Enzyme N6-(lipoyl)lysine <=> Enzyme N6-(S-propyldihydrolipoyl)lysine + Thiamin diphosphate (R10997, EC 1.2.4.4). Catalysed by 2-oxoisovalerate dehydrogenase E1 component subunit alpha: SLA_3612, SLA_3629; 2-oxoisovalerate dehydrogenase E1 component subunit beta: SLA_3611, SLA_3628.
- (S)-3-Methyl-2-oxopentanoic acid <=> [Dihydrolipoyllysine-residue (2-methylpropanoyl)transferase] S-(2-methylbutanoyl)dihydrolipoyllysine. (S)-3-Methyl-2-oxopentanoic acid + Enzyme N6-(lipoyl)lysine <=> [Dihydrolipoyllysine-residue (2-methylpropanoyl)transferase] S-(2-methylbutanoyl)dihydrolipoyllysine + CO2 (R04225, EC 1.2.4.4). Catalysed by 2-oxoisovalerate dehydrogenase E1 component subunit alpha: SLA_3612, SLA_3629; 2-oxoisovalerate dehydrogenase E1 component subunit beta: SLA_3611, SLA_3628.
- (S)-2-Methylbutanoyl-CoA <=> [Dihydrolipoyllysine-residue (2-methylpropanoyl)transferase] S-(2-methylbutanoyl)dihydrolipoyllysine. (S)-2-Methylbutanoyl-CoA + Enzyme N6-(dihydrolipoyl)lysine <=> CoA + [Dihydrolipoyllysine-residue (2-methylpropanoyl)transferase] S-(2-methylbutanoyl)dihydrolipoyllysine (R03174, EC 2.3.1.168). Catalysed by 2-oxoisovalerate dehydrogenase E2 component (dihydrolipoyl transacylase): SLA_3035, SLA_3610, SLA_3627.
- alpha-D-Glucose <=> D-Fructose (R00878, EC 5.3.1.5). Catalysed by xylose isomerase: SLA_0100.
- D-Fructose <=> D-Fructose 6-phosphate. ATP + D-Fructose <=> ADP + D-Fructose 6-phosphate (R00760, EC 2.7.1.4). Catalysed by fructokinase: SLA_1474.
- D-Fructose 1-phosphate <=> Glycerone phosphate. D-Fructose 1-phosphate <=> Glycerone phosphate + D-Glyceraldehyde (R02568, EC 4.1.2.13). Catalysed by fructose-bisphosphate aldolase, class II: SLA_3477, SLA_4110.
- alpha-D-Glucose <=> beta-D-Glucose (R01602, EC 5.1.3.3). Catalysed by aldose 1-epimerase: SLA_3479.
- beta-D-Glucose <=> beta-D-Glucose 6-phosphate. ATP + beta-D-Glucose <=> ADP + beta-D-Glucose 6-phosphate (R01600, EC 2.7.1.2). Catalysed by glucokinase: SLA_0574, SLA_1720, SLA_4113, SLA_6201.
- beta-D-Glucose <=> beta-D-Glucose 6-phosphate. Polyphosphate + beta-D-Glucose <=> Polyphosphate + beta-D-Glucose 6-phosphate (R02187, EC 2.7.1.63). Catalysed by polyphosphate glucokinase: SLA_4909.
- alpha-D-Glucose 6-phosphate <=> alpha-D-Glucose. Protein N(pi)-phospho-L-histidine + D-Glucose <=> Protein histidine + alpha-D-Glucose 6-phosphate (R02738, EC 2.7.1.199). Catalysed by sugar PTS system EIIA component: SLA_0888.
- CTP <=> CMP. CTP + H2O <=> CMP + Diphosphate (R00515, EC 3.6.1.-). Catalysed by nucleoside triphosphate pyrophosphatase: SLA_4784.
- CMP <=> Cytidine. CMP + H2O <=> Cytidine + Orthophosphate (R00511, EC 3.1.3.5). Catalysed by 5'-nucleotidase: SLA_4004; 5'-nucleotidase: SLA_2577.
- Cytidine <=> Uridine. Cytidine + H2O <=> Uridine + Ammonia (R01878, EC 3.5.4.5). Catalysed by cytidine deaminase: SLA_1834, SLA_4747.
- Uracil <=> Cytosine. Cytosine + H2O <=> Uracil + Ammonia (R00974, EC 3.5.4.1). Catalysed by cytosine/creatinine deaminase: SLA_4501.
- Uracil <=> Pseudouridine 5'-phosphate. Uracil + D-Ribose 5-phosphate <=> Pseudouridine 5'-phosphate + H2O (R01055, EC 4.2.1.70). Catalysed by pseudouridylate synthase: SLA_1491, SLA_4955.
- CMP <=> Cytidine. ATP + Cytidine <=> ADP + CMP (R00513, EC 2.7.1.48). Catalysed by uridine kinase: SLA_4768.
- CMP <=> Cytidine. UTP + Cytidine <=> UDP + CMP (R00516). Catalysed by uridine kinase: SLA_4768.
- CMP <=> Cytidine. GTP + Cytidine <=> GDP + CMP (R00517, EC 2.7.1.48). Catalysed by uridine kinase: SLA_4768.
- CMP <=> Cytidine. dATP + Cytidine <=> dADP + CMP (R01548). Catalysed by uridine kinase: SLA_4768.
- CMP <=> Cytidine. dGTP + Cytidine <=> dGDP + CMP (R02091). Catalysed by uridine kinase: SLA_4768.
- CMP <=> Cytidine. dCTP + Cytidine <=> dCDP + CMP (R02371). Catalysed by uridine kinase: SLA_4768.
- CMP <=> Cytidine. dUTP + Cytidine <=> dUDP + CMP (R02372). Catalysed by uridine kinase: SLA_4768.
- CDP <=> CMP. ATP + CMP <=> ADP + CDP (R00512, EC 2.7.4.25). Catalysed by CMP/dCMP kinase: SLA_1289.
- dCTP <=> dUTP. dCTP + H2O <=> dUTP + Ammonia (R02325, EC 3.5.4.13). Catalysed by dCTP deaminase: SLA_3509.
- dUDP <=> dUMP. ATP + dUMP <=> ADP + dUDP (R02098, EC 2.7.4.9). Catalysed by dTMP kinase: SLA_3372, SLA_6072.
- D-Proline <=> 1-Pyrroline-2-carboxylate. D-Proline + Oxygen <=> 1-Pyrroline-2-carboxylate + Hydrogen peroxide (R02894, EC 1.4.3.3). Catalysed by D-amino-acid oxidase: SLA_6382.
- L-Serine <=> Dehydroalanine. L-Serine <=> Dehydroalanine + H2O (R00590, EC 4.3.1.17). Catalysed by L-serine dehydratase: SLA_5358.
- L-Serine <=> L-Cysteine. L-Serine + Hydrogen sulfide <=> L-Cysteine + H2O (R00891, EC 4.2.1.22). Catalysed by cystathionine beta-synthase: SLA_2809.
- L-Serine <=> 5,10-Methylenetetrahydromethanopterin. L-Serine + 5,6,7,8-Tetrahydromethanopterin <=> 5,10-Methylenetetrahydromethanopterin + Glycine + H2O (R09099, EC 2.1.2.1). Catalysed by glycine hydroxymethyltransferase: SLA_4697, SLA_5205, SLA_5359.
- D-Glycerate <=> 2-Hydroxy-3-oxopropanoate. D-Glycerate + NAD+ <=> 2-Hydroxy-3-oxopropanoate + NADH + H+ (R01745, EC 1.1.1.60). Catalysed by 2-hydroxy-3-oxopropionate reductase: SLA_6155.
- D-Glycerate <=> 2-Hydroxy-3-oxopropanoate. D-Glycerate + NADP+ <=> 2-Hydroxy-3-oxopropanoate + NADPH + H+ (R01747, EC 1.1.1.60). Catalysed by 2-hydroxy-3-oxopropionate reductase: SLA_6155.
- Chitin <=> N-Acetyl-D-glucosamine. Chitin + H2O <=> N-Acetyl-D-glucosamine + Chitin (R01206, EC 3.2.1.14). Catalysed by chitinase: SLA_0127, SLA_0949, SLA_2564, SLA_5253.
- Chitin <=> Chitobiose. Chitin + H2O <=> Chitobiose + Chitin (R02334, EC 3.2.1.14). Catalysed by chitinase: SLA_0127, SLA_0949, SLA_2564, SLA_5253.
- Chitobiose <=> N-Acetyl-D-glucosamine. Chitobiose + H2O <=> 2 N-Acetyl-D-glucosamine (R00022, EC 3.2.1.52). Catalysed by beta-N-acetylhexosaminidase: SLA_2509, SLA_5072; hexosaminidase: SLA_2685, SLA_4722.
- Uroporphyrinogen I <=> Coproporphyrinogen I. Uroporphyrinogen I <=> Coproporphyrinogen I + 4 CO2 (R04972, EC 4.1.1.37). Catalysed by uroporphyrinogen decarboxylase: SLA_5903.
- Protoporphyrin <=> Magnesium protoporphyrin. ATP + Protoporphyrin + Magnesium cation + H2O <=> ADP + Orthophosphate + Magnesium protoporphyrin + 2 H+ (R03877, EC 6.6.1.1). Catalysed by magnesium chelatase subunit D: SLA_1406.
- Heme <=> Heme O. Heme + H2O + trans,trans-Farnesyl diphosphate <=> Heme O + Diphosphate (R07411, EC 2.5.1.141). Catalysed by heme o synthase: SLA_1455.
- Heme O <=> Heme A. Heme O + H2O + 2 Acceptor <=> Heme A + 2 Reduced acceptor (R07412, EC 1.17.99.9). Catalysed by heme a synthase: SLA_1453.
- Heme <=> Biliverdin. Heme + 6 Reduced ferredoxin + 3 Oxygen + 6 H+ <=> Biliverdin + Fe2+ + CO + 6 Oxidized ferredoxin + 3 H2O (R11579, EC 1.14.15.20). Catalysed by heme oxygenase (biliverdin-producing, ferredoxin): SLA_1855.
- Hydroxyproline <=> L-1-Pyrroline-3-hydroxy-5-carboxylate. Hydroxyproline + NAD+ <=> L-1-Pyrroline-3-hydroxy-5-carboxylate + NADH + H+ (R03291, EC 1.5.1.2). Catalysed by pyrroline-5-carboxylate reductase: SLA_3265.
- Hydroxyproline <=> L-1-Pyrroline-3-hydroxy-5-carboxylate. Hydroxyproline + NADP+ <=> L-1-Pyrroline-3-hydroxy-5-carboxylate + NADPH + H+ (R03293, EC 1.5.1.2). Catalysed by pyrroline-5-carboxylate reductase: SLA_3265.
- L-Proline <=> D-Proline (R01255, EC 5.1.1.4). Catalysed by proline racemase: SLA_0202.
- UMP <=> UTP. UTP + H2O <=> UMP + Diphosphate (R00662, EC 3.6.1.-). Catalysed by nucleoside triphosphate pyrophosphatase: SLA_4784.
- UMP <=> Uridine. UMP + H2O <=> Uridine + Orthophosphate (R00963, EC 3.1.3.5). Catalysed by 5'-nucleotidase: SLA_4004; 5'-nucleotidase: SLA_2577.
- UMP <=> Uracil. UMP + Diphosphate <=> Uracil + 5-Phospho-alpha-D-ribose 1-diphosphate (R00966, EC 2.4.2.9). Catalysed by uracil phosphoribosyltransferase: SLA_3882, SLA_4954; pyrimidine operon attenuation protein / uracil phosphoribosyltransferase: SLA_0985.
- UMP <=> Uridine. UTP + Uridine <=> UDP + UMP (R00967). Catalysed by uridine kinase: SLA_4768.
- UMP <=> Uridine. GTP + Uridine <=> GDP + UMP (R00968, EC 2.7.1.48). Catalysed by uridine kinase: SLA_4768.
- UMP <=> Uridine. ITP + Uridine <=> IDP + UMP (R00970). Catalysed by uridine kinase: SLA_4768.
- UMP <=> Uridine. dGTP + Uridine <=> dGDP + UMP (R01880). Catalysed by uridine kinase: SLA_4768.
- UMP <=> Uridine. dTTP + Uridine <=> dTDP + UMP (R02097). Catalysed by uridine kinase: SLA_4768.
- UMP <=> Uridine. dCTP + Uridine <=> dCDP + UMP (R02327). Catalysed by uridine kinase: SLA_4768.
- UMP <=> Uridine. dUTP + Uridine <=> dUDP + UMP (R02332). Catalysed by uridine kinase: SLA_4768.
- Thiamin diphosphate <=> Thiamin monophosphate. Thiamin diphosphate + H2O <=> Thiamin monophosphate + Orthophosphate (R00615, EC 3.6.1.-). Catalysed by ribosome biogenesis GTPase / thiamine phosphate phosphatase: SLA_5050, SLA_6036.
- Thiamin diphosphate <=> Thiamin triphosphate. Thiamin diphosphate + ADP <=> Thiamin triphosphate + AMP (R11319, EC 2.7.4.3). Catalysed by adenylate kinase: SLA_2061, SLA_4579.
- Inositol 1-phosphate <=> myo-Inositol. Inositol 1-phosphate + H2O <=> myo-Inositol + Orthophosphate (R01185, EC 3.1.3.25). Catalysed by myo-inositol-1(or 4)-monophosphatase: SLA_5728, SLA_6495.
- myo-Inositol <=> 2,4,6/3,5-Pentahydroxycyclohexanone. myo-Inositol + NAD+ <=> 2,4,6/3,5-Pentahydroxycyclohexanone + NADH + H+ (R01183, EC 1.1.1.18). Catalysed by myo-inositol 2-dehydrogenase / D-chiro-inositol 1-dehydrogenase: SLA_6197.
- 2,4,6/3,5-Pentahydroxycyclohexanone <=> 3D-3,5/4-Trihydroxycyclohexane-1,2-dione. 2,4,6/3,5-Pentahydroxycyclohexanone <=> 3D-3,5/4-Trihydroxycyclohexane-1,2-dione + H2O (R02782, EC 4.2.1.44). Catalysed by inosose dehydratase: SLA_2490.
- 3D-3,5/4-Trihydroxycyclohexane-1,2-dione <=> 5-Deoxy-D-glucuronate. 3D-3,5/4-Trihydroxycyclohexane-1,2-dione + H2O <=> 5-Deoxy-D-glucuronate (R08603, EC 3.7.1.22). Catalysed by 3D-(3,5/4)-trihydroxycyclohexane-1,2-dione acylhydrolase (decyclizing): SLA_2487.
- 5-Deoxy-D-glucuronate <=> 2-Deoxy-5-keto-D-gluconic acid (R08503, EC 5.3.1.30). Catalysed by 5-deoxy-glucuronate isomerase: SLA_2488.
- 1-Phosphatidyl-D-myo-inositol <=> Phosphatidyl-myo-inositol monomannoside. GDP-D-mannose + 1-Phosphatidyl-D-myo-inositol <=> GDP + Phosphatidyl-myo-inositol monomannoside (R12038, EC 2.4.1.345). Catalysed by phosphatidyl-myo-inositol alpha-mannosyltransferase: SLA_1022.
- Phosphatidyl-myo-inositol monomannoside <=> Triacylated phosphatidyl-myo-inositol monomannoside. Acyl-CoA + Phosphatidyl-myo-inositol monomannoside <=> CoA + Triacylated phosphatidyl-myo-inositol monomannoside (R12039, EC 2.3.1.265). Catalysed by phosphatidylinositol dimannoside acyltransferase: SLA_1023.
- Triacylated phosphatidyl-myo-inositol monomannoside <=> Triacylated phosphatidyl-myo-inositol dimannoside. GDP-D-mannose + Triacylated phosphatidyl-myo-inositol monomannoside <=> GDP + Triacylated phosphatidyl-myo-inositol dimannoside (R12041, EC 2.4.1.346). Catalysed by phosphatidyl-myo-inositol dimannoside synthase: SLA_1726.
- Phosphatidyl-myo-inositol monomannoside <=> Phosphatidyl-myo-inositol dimannoside. GDP-D-mannose + Phosphatidyl-myo-inositol monomannoside <=> GDP + Phosphatidyl-myo-inositol dimannoside (R12040, EC 2.4.1.346). Catalysed by phosphatidyl-myo-inositol dimannoside synthase: SLA_1726.
- Phosphatidyl-myo-inositol dimannoside <=> Triacylated phosphatidyl-myo-inositol dimannoside. Acyl-CoA + Phosphatidyl-myo-inositol dimannoside <=> CoA + Triacylated phosphatidyl-myo-inositol dimannoside (R12042, EC 2.3.1.265). Catalysed by phosphatidylinositol dimannoside acyltransferase: SLA_1023.
- Menaquinone <=> Menaquinol. Menaquinone + H+ + NADH <=> Menaquinol + NAD+ (R02964, EC 1.6.5.2). Catalysed by NAD(P)H dehydrogenase (quinone): SLA_3892, SLA_5479; NAD(P)H dehydrogenase (quinone): SLA_4467, SLA_5966, SLA_6773.
- 4-Hydroxybenzoate <=> 3,4-Dihydroxybenzoate. 4-Hydroxybenzoate + Oxygen + NADPH + H+ <=> 3,4-Dihydroxybenzoate + NADP+ + H2O (R01298, EC 1.14.13.2). Catalysed by p-hydroxybenzoate 3-monooxygenase: SLA_7094.
- 2-Polyprenyl-6-methoxy-1,4-benzoquinone <=> 2-Polyprenyl-3-methyl-6-methoxy-1,4-benzoquinone. 2-Polyprenyl-6-methoxy-1,4-benzoquinone + S-Adenosyl-L-methionine <=> 2-Polyprenyl-3-methyl-6-methoxy-1,4-benzoquinone + S-Adenosyl-L-homocysteine (R08774). Catalysed by demethylmenaquinone methyltransferase / 2-methoxy-6-polyprenyl-1,4-benzoquinol methylase: SLA_4370.
- Links Ubiquinol and Ubiquinone. 2 Ubiquinol + Oxygen + 4 H+ <=> 2 Ubiquinone + 2 H2O + 4 H+ (R11325, EC 7.1.1.7). Catalysed by cytochrome bd ubiquinol oxidase subunit I: SLA_3741; cytochrome bd ubiquinol oxidase subunit II: SLA_3742.
- L-Homocysteine <=> L-Methionine. S-Methyl-L-methionine + L-Homocysteine <=> 2 L-Methionine (R11063, EC 2.1.1.10). Catalysed by homocysteine S-methyltransferase: SLA_5817.
- meso-2,6-Diaminoheptanedioate <=> UDP-N-acetylmuramoyl-L-alanyl-gamma-D-glutamyl-meso-2,6-diaminopimelate. ATP + UDP-N-acetylmuramoyl-L-alanyl-D-glutamate + meso-2,6-Diaminoheptanedioate <=> ADP + Orthophosphate + UDP-N-acetylmuramoyl-L-alanyl-gamma-D-glutamyl-meso-2,6-diaminopimelate (R02788, EC 6.3.2.13). Catalysed by UDP-N-acetylmuramoyl-L-alanyl-D-glutamate--2,6-diaminopimelate ligase: SLA_1679.
- UDP-N-acetylmuramoyl-L-alanyl-gamma-D-glutamyl-meso-2,6-diaminopimelate <=> UDP-N-acetylmuramoyl-L-alanyl-D-glutamyl-6-carboxy-L-lysyl-D-alanyl-D-alanine. ATP + UDP-N-acetylmuramoyl-L-alanyl-gamma-D-glutamyl-meso-2,6-diaminopimelate + D-Alanyl-D-alanine <=> ADP + Orthophosphate + UDP-N-acetylmuramoyl-L-alanyl-D-glutamyl-6-carboxy-L-lysyl-D-alanyl-D-alanine (R04617, EC 6.3.2.10). Catalysed by UDP-N-acetylmuramoyl-tripeptide--D-alanyl-D-alanine ligase: SLA_1678.
- UDP-N-acetylmuramoyl-L-alanyl-D-glutamyl-6-carboxy-L-lysyl-D-alanyl-D-alanine <=> Undecaprenyl-diphospho-N-acetylmuramoyl-L-alanyl-D-glutamyl-meso-2,6-diaminopimeloyl-D-alanyl-D-alanine. UDP-N-acetylmuramoyl-L-alanyl-D-glutamyl-6-carboxy-L-lysyl-D-alanyl-D-alanine + di-trans,poly-cis-Undecaprenyl phosphate <=> UMP + Undecaprenyl-diphospho-N-acetylmuramoyl-L-alanyl-D-glutamyl-meso-2,6-diaminopimeloyl-D-alanyl-D-alanine (R05630, EC 2.7.8.13). Catalysed by phospho-N-acetylmuramoyl-pentapeptide-transferase: SLA_1677.
- Undecaprenyl-diphospho-N-acetylmuramoyl-L-alanyl-D-glutamyl-meso-2,6-diaminopimeloyl-D-alanyl-D-alanine <=> Undecaprenyl-diphospho-N-acetylmuramoyl-(N-acetylglucosamine)-L-alanyl-D-glutamyl-meso-2,6-diaminopimeloyl-D-alanyl-D-alanine. Undecaprenyl-diphospho-N-acetylmuramoyl-L-alanyl-D-glutamyl-meso-2,6-diaminopimeloyl-D-alanyl-D-alanine + UDP-N-acetyl-alpha-D-glucosamine <=> Undecaprenyl-diphospho-N-acetylmuramoyl-(N-acetylglucosamine)-L-alanyl-D-glutamyl-meso-2,6-diaminopimeloyl-D-alanyl-D-alanine + UDP (R05032, EC 2.4.1.227). Catalysed by UDP-N-acetylglucosamine--N-acetylmuramyl-(pentapeptide) pyrophosphoryl-undecaprenol N-acetylglucosamine transferase: SLA_1674.
- Sucrose <=> D-Glucose + D-Fructose. Sucrose + H2O <=> D-Fructose + D-Glucose (R00801, EC 3.2.1.20). Catalysed by alpha-glucosidase: SLA_0894, SLA_1811.
- UDP-glucose <=> alpha,alpha'-Trehalose 6-phosphate. UDP-glucose + alpha-D-Glucose 6-phosphate <=> UDP + alpha,alpha'-Trehalose 6-phosphate (R02737, EC 2.4.1.15). Catalysed by trehalose 6-phosphate synthase: SLA_4119.
- alpha,alpha'-Trehalose 6-phosphate <=> alpha,alpha-Trehalose. alpha,alpha'-Trehalose 6-phosphate + H2O <=> alpha,alpha-Trehalose + Orthophosphate (R02778, EC 3.1.3.12). Catalysed by trehalose 6-phosphate phosphatase: SLA_4117.
- Cellulose <=> Cellobiose. Cellulose + H2O <=> Cellulose + Cellobiose (R02886, EC 3.2.1.91). Catalysed by cellulose 1,4-beta-cellobiosidase: SLA_0108.
- Cellobiose <=> D-Glucose. Cellobiose + H2O <=> 2 D-Glucose (R00306, EC 3.2.1.21). Catalysed by beta-glucosidase: SLA_0782, SLA_2028; beta-glucosidase: SLA_0113.

Name of this pathway: Metabolic pathways - Streptomyces laurentii
KEGG pathway slau01100
